Transport aa in an organism that the file does not name
Subsystem of OptFlux repository model iTH366, a genome-scale metabolic model of an organism that the file does not name. It holds 33 reactions and 6 genes.

1. L alanine reversible transport via proton symport (ALAt2r)
   L Alanine [extraorganism] + H_H [extraorganism] <-> L Alanine [cytosol] + H_H [cytosol]
   Genes: (PFF1430c) or (PFL0420w) or (PFL1515c) or (PFB0435c) or (PFE0775c) or (PF11_0334)

2. L-alanine/glutamine reversible exchange (ALAGLNexR)
   L Alanine [extraorganism] + L Glutamine [cytosol] <-> L Alanine [cytosol] + L Glutamine [extraorganism]
   Genes: (PFF1430c) or (PFL0420w) or (PFL1515c) or (PFB0435c) or (PFE0775c) or (PF11_0334)

3. L-alanine/glycine reversible exchange (ALAGLYexR)
   L Alanine [extraorganism] + Glycine_C2H5NO2 [cytosol] <-> L Alanine [cytosol] + Glycine_C2H5NO2 [extraorganism]
   Genes: (PFF1430c) or (PFL0420w) or (PFL1515c) or (PFB0435c) or (PFE0775c) or (PF11_0334)

4. CYSGLYexR
   L Cysteine [cytosol] + Glycine_C2H5NO2 [extraorganism] <-> L Cysteine [extraorganism] + Glycine_C2H5NO2 [cytosol]
   Genes: (PFF1430c) or (PFL0420w) or (PFL1515c) or (PFB0435c) or (PFE0775c) or (PF11_0334)

5. L-cysteine/L-glutamine reversible exchanger (CYSGLUexR)
   L Cysteine [extraorganism] + L Glutamine [cytosol] <-> L Cysteine [cytosol] + L Glutamine [extraorganism]
   Genes: (PFF1430c) or (PFL0420w) or (PFL1515c) or (PFB0435c) or (PFE0775c) or (PF11_0334)

6. L cysteine reversible transport via proton symport (CYSt2r)
   L Cysteine [extraorganism] + H_H [extraorganism] <-> L Cysteine [cytosol] + H_H [cytosol]
   Genes: (PFF1430c) or (PFL0420w) or (PFL1515c) or (PFB0435c) or (PFE0775c) or (PF11_0334)

7. L arganine reversible transport via proton symport (ARGt2r)
   L Arginine [extraorganism] + H_H [extraorganism] <-> L Arginine [cytosol] + H_H [cytosol]
   Genes: (PFF1430c) or (PFL0420w) or (PFL1515c) or (PFB0435c) or (PFE0775c) or (PF11_0334)

8. L asparagine reversible transport via proton symport (ASNt2r)
   L Asparagine [extraorganism] + H_H [extraorganism] <-> L Asparagine [cytosol] + H_H [cytosol]
   Genes: (PFF1430c) or (PFL0420w) or (PFL1515c) or (PFB0435c) or (PFE0775c) or (PF11_0334)

9. L aspartate reversible transport via proton symport (ASPt2r)
   L Aspartate [extraorganism] + H_H [extraorganism] <-> L Aspartate [cytosol] + H_H [cytosol]
   Genes: (PFF1430c) or (PFL0420w) or (PFL1515c) or (PFB0435c) or (PFE0775c) or (PF11_0334)

10. L glutamine reversible transport via proton symport (GLNt2r)
   L Glutamine [extraorganism] + H_H [extraorganism] <-> L Glutamine [cytosol] + H_H [cytosol]
   Genes: (PFF1430c) or (PFL0420w) or (PFL1515c) or (PFB0435c) or (PFE0775c) or (PF11_0334)

11. L-Serine/Glutamine reversible exchange (SERGLNexR)
   L Glutamine [cytosol] + L Serine [extraorganism] <-> L Glutamine [extraorganism] + L Serine [cytosol]
   Genes: (PFF1430c) or (PFL0420w) or (PFL1515c) or (PFB0435c) or (PFE0775c) or (PF11_0334)

12. L-threonine/glycine reversible exchange (THRGLNexR)
   L Glutamine [cytosol] + L Threonine [extraorganism] <-> L Glutamine [extraorganism] + L Threonine [cytosol]
   Genes: (PFF1430c) or (PFL0420w) or (PFL1515c) or (PFB0435c) or (PFE0775c) or (PF11_0334)

13. L-threonine/glycine reversible exchange (THRGLYexR)
   Glycine_C2H5NO2 [cytosol] + L Threonine [extraorganism] <-> Glycine_C2H5NO2 [extraorganism] + L Threonine [cytosol]
   Genes: (PFF1430c) or (PFL0420w) or (PFL1515c) or (PFB0435c) or (PFE0775c) or (PF11_0334)

14. Glycine reversible transport via proton symport (GLYt2r)
   Glycine_C2H5NO2 [extraorganism] + H_H [extraorganism] <-> Glycine_C2H5NO2 [cytosol] + H_H [cytosol]
   Genes: (PFF1430c) or (PFL0420w) or (PFL1515c) or (PFB0435c) or (PFE0775c) or (PF11_0334)

15. L-Serine/Glycine reversible exchange (SERGLYexR)
   Glycine_C2H5NO2 [cytosol] + L Serine [extraorganism] <-> Glycine_C2H5NO2 [extraorganism] + L Serine [cytosol]
   Genes: (PFF1430c) or (PFL0420w) or (PFL1515c) or (PFB0435c) or (PFE0775c) or (PF11_0334)

16. L-cystine/glycine exchanger (cystine in) (CYSTSERex)
   L-Cystine_C6H12N2O4S2 [extraorganism] + L Serine [cytosol] -> L-Cystine_C6H12N2O4S2 [cytosol] + L Serine [extraorganism]
   Genes: (PFF1430c) or (PFL0420w) or (PFL1515c) or (PFB0435c) or (PFE0775c) or (PF11_0334)

17. L serine reversible transport via proton symport (SERt2r)
   H_H [extraorganism] + L Serine [extraorganism] <-> H_H [cytosol] + L Serine [cytosol]
   Genes: (PFF1430c) or (PFL0420w) or (PFL1515c) or (PFB0435c) or (PFE0775c) or (PF11_0334)

18. L glutamate transport via proton symport  reversible (GLUt2r)
   L Glutamate [extraorganism] + H_H [extraorganism] <-> L Glutamate [cytosol] + H_H [cytosol]
   Genes: (PFF1430c) or (PFL0420w) or (PFL1515c) or (PFB0435c) or (PFE0775c) or (PF11_0334)

19. L-cystine/L-glutamate exchanger (CYSTGLUex)
   L-Cystine_C6H12N2O4S2 [extraorganism] + L Glutamate [cytosol] -> L-Cystine_C6H12N2O4S2 [cytosol] + L Glutamate [extraorganism]
   Genes: (PFF1430c) or (PFL0420w) or (PFL1515c) or (PFB0435c) or (PFE0775c) or (PF11_0334)

20. L histidine reversible transport via proton symport (HISt2r)
   H_H [extraorganism] + L Histidine [extraorganism] <-> H_H [cytosol] + L Histidine [cytosol]
   Genes: (PFF1430c) or (PFL0420w) or (PFL1515c) or (PFB0435c) or (PFE0775c) or (PF11_0334)

21. L isoleucine reversible transport via proton symport (ILEt2r)
   H_H [extraorganism] + L Isoleucine [extraorganism] <-> H_H [cytosol] + L Isoleucine [cytosol]
   Genes: (PFF1430c) or (PFL0420w) or (PFL1515c) or (PFB0435c) or (PFE0775c) or (PF11_0334)

22. L leucine reversible transport via proton symport (LEUt2r)
   H_H [extraorganism] + L Leucine [extraorganism] <-> H_H [cytosol] + L Leucine [cytosol]
   Genes: (PFF1430c) or (PFL0420w) or (PFL1515c) or (PFB0435c) or (PFE0775c) or (PF11_0334)

23. L lysine reversible transport via proton symport (LYSt2r)
   H_H [extraorganism] + L Lysine [extraorganism] <-> H_H [cytosol] + L Lysine [cytosol]
   Genes: (PFF1430c) or (PFL0420w) or (PFL1515c) or (PFB0435c) or (PFE0775c) or (PF11_0334)

24. L methionine reversible transport via proton symport (METt2r)
   H_H [extraorganism] + L Methionine [extraorganism] <-> H_H [cytosol] + L Methionine [cytosol]
   Genes: (PFF1430c) or (PFL0420w) or (PFL1515c) or (PFB0435c) or (PFE0775c) or (PF11_0334)

25. L phenylalanine reversible transport via proton symport (PHEt2r)
   H_H [extraorganism] + L Phenylalanine [extraorganism] <-> H_H [cytosol] + L Phenylalanine [cytosol]
   Genes: (PFF1430c) or (PFL0420w) or (PFL1515c) or (PFB0435c) or (PFE0775c) or (PF11_0334)

26. L proline reversible transport via proton symport (PROt2r)
   H_H [extraorganism] + L Proline [extraorganism] <-> H_H [cytosol] + L Proline [cytosol]
   Genes: (PFF1430c) or (PFL0420w) or (PFL1515c) or (PFB0435c) or (PFE0775c) or (PF11_0334)

27. L threonine reversible transport via proton symport (THRt2r)
   H_H [extraorganism] + L Threonine [extraorganism] <-> H_H [cytosol] + L Threonine [cytosol]
   Genes: (PFF1430c) or (PFL0420w) or (PFL1515c) or (PFB0435c) or (PFE0775c) or (PF11_0334)

28. L tryptophan reversible transport via proton symport (TRPt2r)
   H_H [extraorganism] + L Tryptophan [extraorganism] <-> H_H [cytosol] + L Tryptophan [cytosol]
   Genes: (PFF1430c) or (PFL0420w) or (PFL1515c) or (PFB0435c) or (PFE0775c) or (PF11_0334)

29. L tyrosine reversible transport via proton symport (TYRt2r)
   H_H [extraorganism] + L Tyrosine [extraorganism] <-> H_H [cytosol] + L Tyrosine [cytosol]
   Genes: (PFF1430c) or (PFL0420w) or (PFL1515c) or (PFB0435c) or (PFE0775c) or (PF11_0334)

30. L valine reversible transport via proton symport (VALt2r)
   H_H [extraorganism] + L Valine [extraorganism] <-> H_H [cytosol] + L Valine [cytosol]
   Genes: (PFF1430c) or (PFL0420w) or (PFL1515c) or (PFB0435c) or (PFE0775c) or (PF11_0334)

31. Arginine/Lysine exchanger (Arg in) (ARGLYSex)
   L Arginine [extraorganism] + L Lysine [cytosol] -> L Arginine [cytosol] + L Lysine [extraorganism]
   Genes: (PFF1430c) or (PFL0420w) or (PFL1515c) or (PFB0435c) or (PFE0775c) or (PF11_0334)

32. Methionine/Leucine exchange (Met in) (METLEUex)
   L Leucine [cytosol] + L Methionine [extraorganism] -> L Leucine [extraorganism] + L Methionine [cytosol]
   Genes: (PFF1430c) or (PFL0420w) or (PFL1515c) or (PFB0435c) or (PFE0775c) or (PF11_0334)

33. S adenosyl L methionine transport in via proton symport (AMETt2)
   S Adenosyl L methionine [extraorganism] + H_H [extraorganism] -> S Adenosyl L methionine [cytosol] + H_H [cytosol]
   Genes: (PFF1430c) or (PFL0420w) or (PFL1515c) or (PFB0435c) or (PFE0775c) or (PF11_0334)

Genes: PFF1430c, PFL0420w, PFL1515c, PFB0435c, PFE0775c, PF11_0334